Biosynthesis of cofactors - Photobacterium ganghwense (part 1 of 2)
KEGG pathway pgh01240
Organism: Photobacterium ganghwense (Prokaryotes > Bacteria > other Gammaproteobacteria > Photobacterium)
Derived from the reference map by orthology, which does not show that the pathway is active here.
Only part of this genome's gene assignments is listed here.
Class: Pathway map

Heme biosynthesis, plants and bacteria, glutamate => heme (module M00121, complete in this genome)
Step 1: L-Glutamate => L-Glutamyl-tRNA(Glu). tRNA(Glu) + L-Glutamate + ATP <=> L-Glutamyl-tRNA(Glu) + Diphosphate + AMP (R05578, EC 6.1.1.17). Catalysed by glutamyl-tRNA synthetase: gltX (FH974_11830).
Step 2: L-Glutamyl-tRNA(Glu) => (S)-4-Amino-5-oxopentanoate. L-Glutamyl-tRNA(Glu) + NADPH + H+ <=> (S)-4-Amino-5-oxopentanoate + tRNA(Glu) + NADP+ (R04109, EC 1.2.1.70). Catalysed by glutamyl-tRNA reductase: hemA (FH974_03730).
Step 3: (S)-4-Amino-5-oxopentanoate => 5-Aminolevulinate. 5-Aminolevulinate <=> (S)-4-Amino-5-oxopentanoate (R02272, EC 5.4.3.8). Catalysed by glutamate-1-semialdehyde 2,1-aminomutase: hemL (FH974_13370).
Step 4: 5-Aminolevulinate => Porphobilinogen. 2 5-Aminolevulinate <=> Porphobilinogen + 2 H2O (R00036, EC 4.2.1.24). Catalysed by porphobilinogen synthase: hemB (FH974_15535), hemB (FH974_18040).
Step 5: Porphobilinogen => Hydroxymethylbilane. 4 Porphobilinogen + H2O <=> Hydroxymethylbilane + 4 Ammonia (R00084, EC 2.5.1.61). Catalysed by hydroxymethylbilane synthase: hemC (FH974_15495).
Step 6: Hydroxymethylbilane => Uroporphyrinogen III. Hydroxymethylbilane <=> Uroporphyrinogen III + H2O (R03165, EC 4.2.1.75). Catalysed by uroporphyrinogen-III synthase: FH974_15500.
Step 7: Uroporphyrinogen III => Coproporphyrinogen III. Uroporphyrinogen III <=> Coproporphyrinogen III + 4 CO2 (R03197, EC 4.1.1.37). Catalysed by uroporphyrinogen decarboxylase: hemE (FH974_14930).
Step 8: Coproporphyrinogen III => Protoporphyrinogen IX. Coproporphyrinogen III + Oxygen <=> Protoporphyrinogen IX + 2 CO2 + 2 H2O (R03220, EC 1.3.3.3). Catalysed by coproporphyrinogen III oxidase: hemF (FH974_15695). Alternatively: Coproporphyrinogen III + 2 S-Adenosyl-L-methionine <=> Protoporphyrinogen IX + 2 CO2 + 2 L-Methionine + 2 5'-Deoxyadenosine (R06895, EC 1.3.98.3). Catalysed by oxygen-independent coproporphyrinogen III oxidase: hemN (FH974_15345).
Step 9: Protoporphyrinogen IX => Protoporphyrin. Protoporphyrinogen IX + 3 Quinone <=> Protoporphyrin + 3 Hydroquinone (R09489, EC 1.3.5.3). Catalysed by menaquinone-dependent protoporphyrinogen oxidase: hemG (FH974_00110).
Step 10: Protoporphyrin => Heme. Protoporphyrin + Fe2+ <=> Heme + 2 H+ (R00310, EC 4.98.1.1). Catalysed by protoporphyrin/coproporphyrin ferrochelatase: hemH (FH974_04605).

Riboflavin biosynthesis, plants and bacteria, GTP => riboflavin/FMN/FAD (module M00125, complete in this genome)
Step 1: GTP => 2,5-Diamino-6-(5-phospho-D-ribosylamino)pyrimidin-4(3H)-one. GTP + 4 H2O <=> Formate + 2,5-Diamino-6-(5-phospho-D-ribosylamino)pyrimidin-4(3H)-one + 2 Orthophosphate (R00425, EC 3.5.4.25). Catalysed by GTP cyclohydrolase II: FH974_09125, ribA (FH974_17490); 3,4-dihydroxy 2-butanone 4-phosphate synthase / GTP cyclohydrolase II: ribB (FH974_24245), ribB (FH974_12180).
Step 2: 2,5-Diamino-6-(5-phospho-D-ribosylamino)pyrimidin-4(3H)-one => 5-Amino-6-(5'-phosphoribosylamino)uracil. 2,5-Diamino-6-(5-phospho-D-ribosylamino)pyrimidin-4(3H)-one + H2O <=> 5-Amino-6-(5'-phosphoribosylamino)uracil + Ammonia (R03459, EC 3.5.4.26). Catalysed by diaminohydroxyphosphoribosylaminopyrimidine deaminase / 5-amino-6-(5-phosphoribosylamino)uracil reductase: ribD (FH974_12190).
Step 3: 5-Amino-6-(5'-phosphoribosylamino)uracil => 5-Amino-6-(5'-phospho-D-ribitylamino)uracil. 5-Amino-6-(5'-phospho-D-ribitylamino)uracil + NADP+ <=> 5-Amino-6-(5'-phosphoribosylamino)uracil + NADPH + H+ (R03458, EC 1.1.1.193). Catalysed by diaminohydroxyphosphoribosylaminopyrimidine deaminase / 5-amino-6-(5-phosphoribosylamino)uracil reductase: ribD.
Step 4: 5-Amino-6-(5'-phospho-D-ribitylamino)uracil => 5-Amino-6-(1-D-ribitylamino)uracil. 5-Amino-6-(5'-phospho-D-ribitylamino)uracil + H2O <=> 5-Amino-6-(1-D-ribitylamino)uracil + Orthophosphate (R07280, EC 3.1.3.104). Catalysed by FMN hydrolase / 5-amino-6-(5-phospho-D-ribitylamino)uracil phosphatase: yigB (FH974_15455).
Step 5: New starting compound: D-Ribulose 5-phosphate => L-3,4-Dihydroxybutan-2-one 4-phosphate. D-Ribulose 5-phosphate <=> L-3,4-Dihydroxybutan-2-one 4-phosphate + Formate (R07281, EC 4.1.99.12). Catalysed by 3,4-dihydroxy 2-butanone 4-phosphate synthase: ribB (FH974_20325), ribB; 3,4-dihydroxy 2-butanone 4-phosphate synthase / GTP cyclohydrolase II: ribB.
Step 6: 5-Amino-6-(1-D-ribitylamino)uracil + L-3,4-Dihydroxybutan-2-one 4-phosphate => 6,7-Dimethyl-8-(D-ribityl)lumazine. 5-Amino-6-(1-D-ribitylamino)uracil + L-3,4-Dihydroxybutan-2-one 4-phosphate <=> 6,7-Dimethyl-8-(D-ribityl)lumazine + 2 H2O + Orthophosphate (R04457, EC 2.5.1.78). Catalysed by 6,7-dimethyl-8-ribityllumazine synthase: ribE (FH974_12175).
Step 7: 6,7-Dimethyl-8-(D-ribityl)lumazine => Riboflavin. 2 6,7-Dimethyl-8-(D-ribityl)lumazine <=> Riboflavin + 5-Amino-6-(1-D-ribitylamino)uracil (R00066, EC 2.5.1.9). Catalysed by riboflavin synthase: FH974_05945, FH974_07060, FH974_12185.
Step 8: Riboflavin => FMN. ATP + Riboflavin <=> ADP + FMN (R00549, EC 2.7.1.26). Catalysed by riboflavin kinase / FMN adenylyltransferase: ribF (FH974_13055).
Step 9: FMN => FAD. ATP + FMN <=> Diphosphate + FAD (R00161, EC 2.7.7.2). Catalysed by riboflavin kinase / FMN adenylyltransferase: ribF.

Menaquinone biosynthesis, chorismate (+ polyprenyl-PP) => menaquinol (module M00116, complete in this genome)
Step 1: Chorismate <=> Isochorismate (R01717, EC 5.4.4.2). Catalysed by menaquinone-specific isochorismate synthase: FH974_11085.
Step 2: Isochorismate => 2-Succinyl-5-enolpyruvyl-6-hydroxy-3-cyclohexene-1-carboxylate. Isochorismate + 2-Oxoglutarate <=> 2-Succinyl-5-enolpyruvyl-6-hydroxy-3-cyclohexene-1-carboxylate + CO2 (R08165, EC 2.2.1.9). Catalysed by 2-succinyl-5-enolpyruvyl-6-hydroxy-3-cyclohexene-1-carboxylate synthase: FH974_11080.
Step 3: 2-Succinyl-5-enolpyruvyl-6-hydroxy-3-cyclohexene-1-carboxylate => (1R,6R)-6-Hydroxy-2-succinylcyclohexa-2,4-diene-1-carboxylate. 2-Succinyl-5-enolpyruvyl-6-hydroxy-3-cyclohexene-1-carboxylate <=> (1R,6R)-6-Hydroxy-2-succinylcyclohexa-2,4-diene-1-carboxylate + Pyruvate (R08166, EC 4.2.99.20). Catalysed by 2-succinyl-6-hydroxy-2,4-cyclohexadiene-1-carboxylate synthase: menH (FH974_11075).
Step 4: (1R,6R)-6-Hydroxy-2-succinylcyclohexa-2,4-diene-1-carboxylate => 2-Succinylbenzoate. 2-Succinylbenzoate + H2O <=> (1R,6R)-6-Hydroxy-2-succinylcyclohexa-2,4-diene-1-carboxylate (R04031, EC 4.2.1.113). Catalysed by o-succinylbenzoate synthase: menC (FH974_11070).
Step 5: 2-Succinylbenzoate => 2-Succinylbenzoyl-CoA. ATP + 2-Succinylbenzoate + CoA <=> AMP + Diphosphate + 2-Succinylbenzoyl-CoA (R04030, EC 6.2.1.26). Catalysed by o-succinylbenzoate---CoA ligase: menE (FH974_11065).
Step 6: 2-Succinylbenzoyl-CoA => 1,4-Dihydroxy-2-naphthoyl-CoA. 2-Succinylbenzoyl-CoA <=> 1,4-Dihydroxy-2-naphthoyl-CoA + H2O (R07263, EC 4.1.3.36). Catalysed by naphthoate synthase: FH974_07385.
Step 7: 1,4-Dihydroxy-2-naphthoyl-CoA => 1,4-Dihydroxy-2-naphthoate. 1,4-Dihydroxy-2-naphthoyl-CoA + H2O <=> 1,4-Dihydroxy-2-naphthoate + CoA (R07262, EC 3.1.2.28). Catalysed by 1,4-dihydroxy-2-naphthoyl-CoA hydrolase: FH974_22160.
Step 8: 1,4-Dihydroxy-2-naphthoate + all-trans-Polyprenyl diphosphate => Demethylmenaquinol. all-trans-Polyprenyl diphosphate + 1,4-Dihydroxy-2-naphthoate <=> Demethylmenaquinol + Diphosphate + CO2 (R10757, EC 2.5.1.74). Catalysed by 1,4-dihydroxy-2-naphthoate polyprenyltransferase: FH974_00945.
Step 9: Demethylmenaquinol => Menaquinol. Demethylmenaquinol + S-Adenosyl-L-methionine <=> Menaquinol + S-Adenosyl-L-homocysteine (R09736, EC 2.1.1.163). Catalysed by demethylmenaquinone methyltransferase / 2-methoxy-6-polyprenyl-1,4-benzoquinol methylase: ubiE (FH974_00250).

Ubiquinone biosynthesis, prokaryotes, chorismate (+ polyprenyl-PP) => ubiquinol (module M00117, complete in this genome)
Step 1: Chorismate <=> 4-Hydroxybenzoate. 4-Hydroxybenzoate + Pyruvate <=> Chorismate (R01302, EC 4.1.3.40). Catalysed by chorismate lyase: FH974_00530.
Step 2: 4-Hydroxybenzoate + all-trans-Polyprenyl diphosphate => 4-Hydroxy-3-polyprenylbenzoate. all-trans-Polyprenyl diphosphate + 4-Hydroxybenzoate <=> 4-Hydroxy-3-polyprenylbenzoate + Diphosphate (R05000, EC 2.5.1.39). Catalysed by 4-hydroxybenzoate polyprenyltransferase: ubiA (FH974_00535).
Step 3: 4-Hydroxy-3-polyprenylbenzoate => 2-Polyprenylphenol. 2-Polyprenylphenol + CO2 <=> 4-Hydroxy-3-polyprenylbenzoate (R04985, EC 4.1.1.98). Catalysed by 4-hydroxy-3-polyprenylbenzoate decarboxylase: ubiD (FH974_00335); flavin prenyltransferase: FH974_14055.
Step 4: 2-Polyprenylphenol => 2-Polyprenyl-6-hydroxyphenol. 2-Polyprenylphenol + NADPH + H+ + Oxygen <=> 2-Polyprenyl-6-hydroxyphenol + NADP+ + H2O (R08768, EC 1.14.13.240). Catalysed by 2-polyprenylphenol 6-hydroxylase: FH974_02410.
Step 5: 2-Polyprenyl-6-hydroxyphenol => 2-Polyprenyl-6-methoxyphenol. 2-Polyprenyl-6-hydroxyphenol + S-Adenosyl-L-methionine <=> 2-Polyprenyl-6-methoxyphenol + S-Adenosyl-L-homocysteine (R08769, EC 2.1.1.222). Catalysed by 2-polyprenyl-6-hydroxyphenyl methylase / 3-demethylubiquinone-9 3-methyltransferase: ubiG (FH974_05460).
Step 6: 2-Polyprenyl-6-methoxyphenol => 2-Methoxy-6-all-trans-polyprenyl-1,4-benzoquinol. 2-Polyprenyl-6-methoxyphenol + Oxygen <=> 2-Methoxy-6-all-trans-polyprenyl-1,4-benzoquinol + H2O (R12658, EC 1.14.13.-). Catalysed by 2-octaprenyl-6-methoxyphenol hydroxylase: ubiH (FH974_02405).
Step 7: 2-Methoxy-6-all-trans-polyprenyl-1,4-benzoquinol => 5-Methoxy-2-methyl-3-(all-trans-polyprenyl)benzene-1,4-diol. S-Adenosyl-L-methionine + 2-Methoxy-6-all-trans-polyprenyl-1,4-benzoquinol <=> S-Adenosyl-L-homocysteine + 5-Methoxy-2-methyl-3-(all-trans-polyprenyl)benzene-1,4-diol (R09737, EC 2.1.1.201). Catalysed by demethylmenaquinone methyltransferase / 2-methoxy-6-polyprenyl-1,4-benzoquinol methylase: ubiE.
Step 8: 5-Methoxy-2-methyl-3-(all-trans-polyprenyl)benzene-1,4-diol => 3-Demethylubiquinol. 5-Methoxy-2-methyl-3-(all-trans-polyprenyl)benzene-1,4-diol + Reduced acceptor + Oxygen <=> 3-Demethylubiquinol + Acceptor + H2O (R12067, EC 1.14.99.60). Catalysed by 3-demethoxyubiquinol 3-hydroxylase: FH974_03575.
Step 9: 3-Demethylubiquinol => Ubiquinol. S-Adenosyl-L-methionine + 3-Demethylubiquinol <=> S-Adenosyl-L-homocysteine + Ubiquinol (R12657, EC 2.1.1.64). Catalysed by 2-polyprenyl-6-hydroxyphenyl methylase / 3-demethylubiquinone-9 3-methyltransferase: ubiG.

Tetrahydrofolate biosynthesis, GTP => THF (module M00126, complete in this genome)
Step 1: GTP => Formamidopyrimidine nucleoside triphosphate. GTP + H2O <=> Formamidopyrimidine nucleoside triphosphate (R00428, EC 3.5.4.16). Catalysed by GTP cyclohydrolase IA: folE (FH974_08545).
Step 2: Formamidopyrimidine nucleoside triphosphate => 2,5-Diaminopyrimidine nucleoside triphosphate. Formamidopyrimidine nucleoside triphosphate + H2O <=> 2,5-Diaminopyrimidine nucleoside triphosphate + Formate (R05046, EC 3.5.4.16). Catalysed by GTP cyclohydrolase IA: folE.
Step 3: 2,5-Diaminopyrimidine nucleoside triphosphate <=> 2,5-Diamino-6-(5'-triphosphoryl-3',4'-trihydroxy-2'-oxopentyl)-amino-4-oxopyrimidine (R05048, EC 3.5.4.16). Catalysed by GTP cyclohydrolase IA: folE.
Step 4: 2,5-Diamino-6-(5'-triphosphoryl-3',4'-trihydroxy-2'-oxopentyl)-amino-4-oxopyrimidine => 7,8-Dihydroneopterin 3'-triphosphate. 7,8-Dihydroneopterin 3'-triphosphate + H2O <=> 2,5-Diamino-6-(5'-triphosphoryl-3',4'-trihydroxy-2'-oxopentyl)-amino-4-oxopyrimidine (R04639, EC 3.5.4.16). Catalysed by GTP cyclohydrolase IA: folE.
Step 5: 7,8-Dihydroneopterin 3'-triphosphate => Dihydroneopterin phosphate. 7,8-Dihydroneopterin 3'-triphosphate + H2O <=> Dihydroneopterin phosphate + Diphosphate (R04638, EC 3.6.1.67). Catalysed by dihydroneopterin triphosphate diphosphatase: FH974_16300, FH974_20445.
Step 6: Dihydroneopterin phosphate => 7,8-Dihydroneopterin. Reaction R04621.
  Alternative to steps 5-6: 7,8-Dihydroneopterin 3'-triphosphate => 7,8-Dihydroneopterin. 7,8-Dihydroneopterin 3'-triphosphate + 3 H2O <=> 7,8-Dihydroneopterin + 3 Orthophosphate (R04620, EC 3.1.3.1). Catalysed by alkaline phosphatase: FH974_17835; alkaline phosphatase D: FH974_00290.
Step 7: 7,8-Dihydroneopterin => 6-(Hydroxymethyl)-7,8-dihydropterin. 7,8-Dihydroneopterin <=> Glycolaldehyde + 6-(Hydroxymethyl)-7,8-dihydropterin (R03504, EC 4.1.2.25). Catalysed by 7,8-dihydroneopterin aldolase/epimerase/oxygenase: folB (FH974_13740).
Step 8: 6-(Hydroxymethyl)-7,8-dihydropterin => 6-Hydroxymethyl-7,8-dihydropterin diphosphate. ATP + 6-(Hydroxymethyl)-7,8-dihydropterin <=> AMP + 6-Hydroxymethyl-7,8-dihydropterin diphosphate (R03503, EC 2.7.6.3). Catalysed by 2-amino-4-hydroxy-6-hydroxymethyldihydropteridine diphosphokinase: folK (FH974_02050), folK (FH974_13735).
Step 9: From the product of step 7: 6-(Hydroxymethyl)-7,8-dihydropterin => Dihydropteroate. 6-(Hydroxymethyl)-7,8-dihydropterin + 4-Aminobenzoate <=> Dihydropteroate + H2O (R03066, EC 2.5.1.15). Catalysed by dihydropteroate synthase: folP (FH974_12980).
Step 10: From the product of step 8: 6-Hydroxymethyl-7,8-dihydropterin diphosphate => Dihydropteroate. 6-Hydroxymethyl-7,8-dihydropterin diphosphate + 4-Aminobenzoate <=> Diphosphate + Dihydropteroate (R03067, EC 2.5.1.15). Catalysed by dihydropteroate synthase: folP.
Step 11: Dihydropteroate => Dihydrofolate. ATP + Dihydropteroate + L-Glutamate <=> ADP + Orthophosphate + Dihydrofolate (R02237, EC 6.3.2.12, 6.3.2.17). Catalysed by dihydrofolate synthase / folylpolyglutamate synthase: folC (FH974_11215).
Step 12: Dihydrofolate <=> Tetrahydrofolate. Tetrahydrofolate + NAD+ <=> Dihydrofolate + NADH + H+ (R00936, EC 1.5.1.3). Catalysed by dihydrofolate reductase: folA (FH974_13985), FH974_19615. Alternatively: Tetrahydrofolate + NADP+ <=> Dihydrofolate + NADPH + H+ (R00939, EC 1.5.1.3). Catalysed by dihydrofolate reductase: folA, FH974_19615.

Thiamine biosynthesis, prokaryotes, AIR (+ DXP/tyrosine) => TMP/TPP (module M00127, complete in this genome)
Step 1: Sulfur-carrier protein => Adenylyl-[sulfur-carrier protein]. Sulfur-carrier protein + ATP <=> Adenylyl-[sulfur-carrier protein] + Diphosphate (R07459, EC 2.7.7.73). Catalysed by sulfur carrier protein ThiS adenylyltransferase: FH974_00205.
Step 2: Adenylyl-[sulfur-carrier protein] => Thiocarboxy-[sulfur-carrier protein]. [Enzyme]-S-sulfanylcysteine + Adenylyl-[sulfur-carrier protein] + Reduced acceptor <=> AMP + Thiocarboxy-[sulfur-carrier protein] + [Enzyme]-cysteine + Acceptor (R07461, EC 2.8.1.4). Catalysed by tRNA uracil 4-sulfurtransferase: thiI (FH974_12130).
Step 3: New starting compound: L-Tyrosine => Iminoglycine. L-Tyrosine + S-Adenosyl-L-methionine + Reduced acceptor <=> Iminoglycine + 4-Cresol + 5'-Deoxyadenosine + L-Methionine + Acceptor (R10246, EC 4.1.99.19). Catalysed by 2-iminoacetate synthase: thiH (FH974_00220).
Step 4: 1-Deoxy-D-xylulose 5-phosphate + Iminoglycine + Thiocarboxy-[sulfur-carrier protein] => 2-[(2R,5Z)-2-Carboxy-4-methylthiazol-5(2H)-ylidene]ethyl phosphate. 1-Deoxy-D-xylulose 5-phosphate + Iminoglycine + Thiocarboxy-[sulfur-carrier protein] <=> 2-[(2R,5Z)-2-Carboxy-4-methylthiazol-5(2H)-ylidene]ethyl phosphate + Sulfur-carrier protein + 2 H2O (R10247, EC 2.8.1.10). Catalysed by thiazole synthase: FH974_00215.
Step 5: 2-[(2R,5Z)-2-Carboxy-4-methylthiazol-5(2H)-ylidene]ethyl phosphate => 2-(2-Carboxy-4-methylthiazol-5-yl)ethyl phosphate. Reaction R09977.
Step 6: New starting compound: Aminoimidazole ribotide => 4-Amino-2-methyl-5-(phosphooxymethyl)pyrimidine. Aminoimidazole ribotide + S-Adenosyl-L-methionine <=> 4-Amino-2-methyl-5-(phosphooxymethyl)pyrimidine + 5'-Deoxyadenosine + L-Methionine + Formate + CO (R03472, EC 4.1.99.17). Catalysed by phosphomethylpyrimidine synthase: thiC (FH974_00195).
Step 7: 4-Amino-2-methyl-5-(phosphooxymethyl)pyrimidine => 4-Amino-5-hydroxymethyl-2-methylpyrimidine diphosphate. ATP + 4-Amino-2-methyl-5-(phosphooxymethyl)pyrimidine <=> ADP + 4-Amino-5-hydroxymethyl-2-methylpyrimidine diphosphate (R04509, EC 2.7.4.7). Catalysed by hydroxymethylpyrimidine/phosphomethylpyrimidine kinase: thiD (FH974_22060).
Step 8: 4-Amino-5-hydroxymethyl-2-methylpyrimidine diphosphate + 2-(2-Carboxy-4-methylthiazol-5-yl)ethyl phosphate => Thiamin monophosphate. 4-Amino-5-hydroxymethyl-2-methylpyrimidine diphosphate + 2-(2-Carboxy-4-methylthiazol-5-yl)ethyl phosphate <=> Thiamin monophosphate + Diphosphate + CO2 (R10712, EC 2.5.1.3). Catalysed by thiamine-phosphate pyrophosphorylase: thiE (FH974_00200), thiE (FH974_09935).
Step 9: Thiamin monophosphate => Thiamin diphosphate. ATP + Thiamin monophosphate <=> ADP + Thiamin diphosphate (R00617, EC 2.7.4.16). Catalysed by thiamine-monophosphate kinase: thiL (FH974_12165).

Siroheme biosynthesis, glutamyl-tRNA => siroheme (module M00846, complete in this genome)
Step 1: L-Glutamyl-tRNA(Glu) => (S)-4-Amino-5-oxopentanoate. Reaction R04109 (hemA), as in step 2 of module M00121.
Step 2: (S)-4-Amino-5-oxopentanoate => 5-Aminolevulinate. Reaction R02272 (hemL), as in step 3 of module M00121.
Step 3: 5-Aminolevulinate => Porphobilinogen. Reaction R00036 (hemB), as in step 4 of module M00121.
Step 4: Porphobilinogen => Hydroxymethylbilane. Reaction R00084 (hemC), as in step 5 of module M00121.
Step 5: Hydroxymethylbilane => Uroporphyrinogen III. Reaction R03165 (FH974_15500), as in step 6 of module M00121.
Step 6: Uroporphyrinogen III => Precorrin 2. 2 S-Adenosyl-L-methionine + Uroporphyrinogen III <=> 2 S-Adenosyl-L-homocysteine + Precorrin 2 (R03194, EC 2.1.1.107). Catalysed by uroporphyrin-III C-methyltransferase / precorrin-2 dehydrogenase / sirohydrochlorin ferrochelatase: cobA (FH974_14305); uroporphyrin-III C-methyltransferase: cobA (FH974_16210); uroporphyrin-III C-methyltransferase: hemX (FH974_15505).
Step 7: Precorrin 2 => Sirohydrochlorin. Precorrin 2 + NAD+ <=> Sirohydrochlorin + NADH + H+ (R03947, EC 1.3.1.76). Catalysed by uroporphyrin-III C-methyltransferase / precorrin-2 dehydrogenase / sirohydrochlorin ferrochelatase: cobA; precorrin-2 dehydrogenase: FH974_20935.
Step 8: Sirohydrochlorin => Siroheme. Siroheme + 2 H+ <=> Fe2+ + Sirohydrochlorin (R02864, EC 4.99.1.4). Catalysed by uroporphyrin-III C-methyltransferase / precorrin-2 dehydrogenase / sirohydrochlorin ferrochelatase: cobA.

Pyridoxal phosphate biosynthesis, erythrose-4P => pyridoxal-P (module M00124, complete in this genome)
Step 1: D-Erythrose 4-phosphate <=> 4-Phospho-D-erythronate. D-Erythrose 4-phosphate + NAD+ + H2O <=> 4-Phospho-D-erythronate + NADH + H+ (R01825, EC 1.2.1.72). Catalysed by D-erythrose 4-phosphate dehydrogenase: epd (FH974_02335).
Step 2: 4-Phospho-D-erythronate <=> 2-Oxo-3-hydroxy-4-phosphobutanoate. 4-Phospho-D-erythronate + NAD+ <=> 2-Oxo-3-hydroxy-4-phosphobutanoate + NADH + H+ (R04210, EC 1.1.1.290). Catalysed by erythronate-4-phosphate dehydrogenase: FH974_11245.
Step 3: 2-Oxo-3-hydroxy-4-phosphobutanoate <=> O-Phospho-4-hydroxy-L-threonine. O-Phospho-4-hydroxy-L-threonine + 2-Oxoglutarate <=> 2-Oxo-3-hydroxy-4-phosphobutanoate + L-Glutamate (R05085, EC 2.6.1.52). Catalysed by phosphoserine aminotransferase: serC (FH974_05475).
Step 4: O-Phospho-4-hydroxy-L-threonine => 2-Amino-3-oxo-4-phosphonooxybutyrate. O-Phospho-4-hydroxy-L-threonine + NAD+ <=> 2-Amino-3-oxo-4-phosphonooxybutyrate + NADH + H+ (R05681, EC 1.1.1.262). Catalysed by 4-hydroxythreonine-4-phosphate dehydrogenase: pdxA (FH974_13965).
Step 5: 2-Amino-3-oxo-4-phosphonooxybutyrate => 3-Amino-2-oxopropyl phosphate. 2-Amino-3-oxo-4-phosphonooxybutyrate <=> 3-Amino-2-oxopropyl phosphate + CO2 (R07406, EC 1.1.1.262). Catalysed by 4-hydroxythreonine-4-phosphate dehydrogenase: pdxA.
Step 6: 3-Amino-2-oxopropyl phosphate => Pyridoxine phosphate. 3-Amino-2-oxopropyl phosphate + 1-Deoxy-D-xylulose 5-phosphate <=> Pyridoxine phosphate + Orthophosphate + 2 H2O (R05838, EC 2.6.99.2). Catalysed by pyridoxine 5-phosphate synthase: pdxJ (FH974_02520).
Step 7: Pyridoxine phosphate => Pyridoxal phosphate. Pyridoxine phosphate + Oxygen <=> Hydrogen peroxide + Pyridoxal phosphate (R00278, EC 1.4.3.5). Catalysed by pyridoxamine 5'-phosphate oxidase: pdxH (FH974_24990).

De novo pyrimidine biosynthesis, glutamine (+ PRPP) => UMP (module M00051, complete in this genome)
Step 1: L-Glutamine => Carbamoyl phosphate. 2 ATP + L-Glutamine + HCO3- + H2O <=> 2 ADP + Orthophosphate + L-Glutamate + Carbamoyl phosphate (R00575, EC 6.3.5.5). Catalysed by carbamoyl-phosphate synthase large subunit: carB (FH974_13020); carbamoyl-phosphate synthase small subunit: carA (FH974_13025).
Step 2: Carbamoyl phosphate => N-Carbamoyl-L-aspartate. Carbamoyl phosphate + L-Aspartate <=> Orthophosphate + N-Carbamoyl-L-aspartate (R01397, EC 2.1.3.2). Catalysed by aspartate carbamoyltransferase catalytic subunit: pyrB (FH974_13605); aspartate carbamoyltransferase regulatory subunit: FH974_13610.
Step 3: N-Carbamoyl-L-aspartate => (S)-Dihydroorotate. (S)-Dihydroorotate + H2O <=> N-Carbamoyl-L-aspartate (R01993, EC 3.5.2.3). Catalysed by dihydroorotase: pyrC (FH974_10240).
Step 4: (S)-Dihydroorotate => Orotate. (S)-Dihydroorotate + Quinone <=> Orotate + Hydroquinone (R01868, EC 1.3.5.2). Catalysed by dihydroorotate dehydrogenase: pyrD (FH974_07975).
Step 5: Orotate + 5-Phospho-alpha-D-ribose 1-diphosphate => Orotidine 5'-phosphate. Orotidine 5'-phosphate + Diphosphate <=> Orotate + 5-Phospho-alpha-D-ribose 1-diphosphate (R01870, EC 2.4.2.10). Catalysed by orotate phosphoribosyltransferase: pyrE (FH974_00700).
Step 6: Orotidine 5'-phosphate => UMP. Orotidine 5'-phosphate <=> UMP + CO2 (R00965, EC 4.1.1.23). Catalysed by orotidine-5'-phosphate decarboxylase: pyrF (FH974_05515).

Pyrimidine ribonucleotide biosynthesis, UMP => UDP/UTP,CDP/CTP (module M00052, complete in this genome)
Step 1: UMP <=> UDP. ATP + UMP <=> ADP + UDP (R00158, EC 2.7.4.22). Catalysed by uridylate kinase: pyrH (FH974_03080).
Step 2: UDP <=> UTP. ATP + UDP <=> ADP + UTP (R00156, EC 2.7.4.6). Catalysed by nucleoside-diphosphate kinase: ndk (FH974_12345).
Step 3: UTP => CTP. ATP + UTP + Ammonia <=> ADP + Orthophosphate + CTP (R00571, EC 6.3.4.2). Catalysed by CTP synthase: FH974_02550. Alternatively: ATP + UTP + L-Glutamine + H2O <=> ADP + Orthophosphate + CTP + L-Glutamate (R00573, EC 6.3.4.2). Catalysed by CTP synthase: FH974_02550.
Step 4: CTP <=> CDP. ATP + CDP <=> ADP + CTP (R00570, EC 2.7.4.6). Catalysed by nucleoside-diphosphate kinase: ndk.

NAD biosynthesis, aspartate => quinolinate => NAD (module M00115, complete in this genome)
Step 1: L-Aspartate => Iminoaspartate. L-Aspartate + Oxygen <=> Iminoaspartate + Hydrogen peroxide (R00481, EC 1.4.3.16). Catalysed by L-aspartate oxidase: nadB (FH974_02470).
Step 2: Iminoaspartate => Quinolinate. Quinolinate + 2 H2O + Orthophosphate <=> Iminoaspartate + Glycerone phosphate (R04292, EC 2.5.1.72). Catalysed by quinolinate synthase: nadA (FH974_05140).
Step 3: Quinolinate => Nicotinate D-ribonucleotide. Nicotinate D-ribonucleotide + Diphosphate + CO2 <=> Quinolinate + 5-Phospho-alpha-D-ribose 1-diphosphate (R03348, EC 2.4.2.19). Catalysed by nicotinate-nucleotide pyrophosphorylase (carboxylating): nadC (FH974_01930).
Step 4: Nicotinate D-ribonucleotide => Deamino-NAD+. ATP + Nicotinate D-ribonucleotide <=> Diphosphate + Deamino-NAD+ (R03005, EC 2.7.7.18). Catalysed by nicotinate-nucleotide adenylyltransferase: FH974_20390.
Step 5: Deamino-NAD+ => NAD+. ATP + Deamino-NAD+ + Ammonia <=> AMP + Diphosphate + NAD+ (R00189, EC 6.3.1.5). Catalysed by NAD+ synthase: nadE (FH974_20385).

Coenzyme A biosynthesis, pantothenate => CoA (module M00120, complete in this genome)
Step 1: Pantothenate => D-4'-Phosphopantothenate. ATP + Pantothenate <=> ADP + D-4'-Phosphopantothenate (R03018, EC 2.7.1.33). Catalysed by type III pantothenate kinase: FH974_15015.
Step 2: D-4'-Phosphopantothenate => (R)-4'-Phosphopantothenoyl-L-cysteine. CTP + D-4'-Phosphopantothenate + L-Cysteine <=> CMP + Diphosphate + (R)-4'-Phosphopantothenoyl-L-cysteine (R04231, EC 6.3.2.5). Catalysed by phosphopantothenoylcysteine decarboxylase / phosphopantothenate---cysteine ligase: coaBC (FH974_00710).
Step 3: (R)-4'-Phosphopantothenoyl-L-cysteine => Pantetheine 4'-phosphate. (R)-4'-Phosphopantothenoyl-L-cysteine <=> Pantetheine 4'-phosphate + CO2 (R03269, EC 4.1.1.36). Catalysed by phosphopantothenoylcysteine decarboxylase / phosphopantothenate---cysteine ligase: coaBC.
Step 4: Pantetheine 4'-phosphate => Dephospho-CoA. ATP + Pantetheine 4'-phosphate <=> Diphosphate + Dephospho-CoA (R03035, EC 2.7.7.3). Catalysed by pantetheine-phosphate adenylyltransferase: coaD (FH974_00750).
Step 5: Dephospho-CoA => CoA. ATP + Dephospho-CoA <=> ADP + CoA (R00130, EC 2.7.1.24). Catalysed by dephospho-CoA kinase: coaE (FH974_01905).
